Organism: Escherichia coli O127:H6 str. E2348/69
Category: Metabolite Pathway / Metabolic
Propagated by homology from SMP0002115

Summary:
L-arabinose enters E. coli unphosphorylated via a low-affinity proton-driven transporter (AraE) or a high-affinity ATP-driven system (AraFGH). Following entry, it is converted to L-ribulose-5-phosphate by an isomerase and kinase. L-ribulose-5-phosphate is then converted by an epimerase to the pentose phosphate pathway intermediate, D-xylulose-5-phosphate. D-xylulose-5-phosphate then enters metabolism pathways to become precursor metabolites, reducing power and metabolic energy.

References:
PMID 16756997, PMID 3549454, PMID 1630901, PMID 189315, PMID 328165, PMID 8041620, PMID 9278503, PMID 16738553, PMID 11206551, PMID 11258796

Pathway: L-Arabinose Degradation I (SMP0349423)